One subsystem of C_beijerinckii_13821 (DriesClose/Validation-PaRMMoSaHN), a genome-scale metabolic model of an organism or community that the file does not name: 5 reactions and 1 gene.

1. GTP 7,8-8,9-dihydrolase, EC 3.5.4.16
   H2O + GTP => 2 H+ + Formate + 7,8-Dihydroneopterin 3'-triphosphate  (cytosol)
   Genes: EGBHEG_03925

2. formamidopyrimidine nucleoside triphosphate amidohydrolase, EC 3.5.4.16
   H2O + Formamidopyrimidine nucleoside triphosphate <=> H+ + Formate + 2,5-Diaminopyrimidine nucleoside triphosphate  (cytosol)
   Genes: EGBHEG_03925

3. 2,5-Diaminopyrimidine nucleoside triphosphate mutase, EC 3.5.4.16
   2,5-Diaminopyrimidine nucleoside triphosphate <=> 2,5-Diamino-6-(5'-triphosphoryl-3',4'-trihydroxy-2'-oxopentyl)- amino-4-oxopyrimidine  (cytosol)
   Genes: EGBHEG_03925

4. 2-Amino-4-hydroxy-6-(erythro-1,2,3-trihydroxypropyl) dihydropteridine triphosphate hydrolase, EC 3.5.4.16
   2,5-Diamino-6-(5'-triphosphoryl-3',4'-trihydroxy-2'-oxopentyl)- amino-4-oxopyrimidine => H2O + 7,8-Dihydroneopterin 3'-triphosphate  (cytosol)
   Genes: EGBHEG_03925

5. GTP 8,9-hydrolase, EC 3.5.4.16
   H2O + GTP => H+ + Formamidopyrimidine nucleoside triphosphate  (cytosol)
   Genes: EGBHEG_03925

Subsystem: erythro-tetrahydrobiopterin biosynthesis I